IJN1463EXP_duplicated (brsynth/damn_library): Threonine and Lysine Metabolism
Organism: Pseudomonas putida KT2440
27 reactions and 21 genes.
The model file names no subsystems; reactions are grouped by the subsystem or pathway that their identifiers have in BiGG, VMH, KEGG or MetaCyc, so a group may be only a fragment of its pathway.

1. L-2-amino-3-oxobutanoate decarboxylation (spontaneous), EC 1.1.1.381
   L-2-Amino-3-oxobutanoate + H+ -> Aminoacetone + CO2  (cytosol)
   Genes: PP_s0001

2. Aminopropanol dehydrogenase reversible, EC 2.3.1.37, 1.1.1.75
   Aminoacetone + H+ + Nicotinamide adenine dinucleotide - reduced -> 1-Aminopropan-2-ol + Nicotinamide adenine dinucleotide  (cytosol)

3. Aminopropanol dehydrogenase reversible, EC 1.1.1.75, 2.3.1.37
   1-Aminopropan-2-ol + Nicotinamide adenine dinucleotide -> Aminoacetone + H+ + Nicotinamide adenine dinucleotide - reduced  (cytosol)

4. Aspartate-semialdehyde dehydrogenase, EC 1.2.1.11
   L-Aspartate 4-semialdehyde + Nicotinamide adenine dinucleotide phosphate + Phosphate -> 4-Phospho-L-aspartate + H+ + Nicotinamide adenine dinucleotide phosphate - reduced  (cytosol)
   Genes: asd [PP_1989]

5. Aspartate-semialdehyde dehydrogenase, EC 1.2.1.11
   4-Phospho-L-aspartate + H+ + Nicotinamide adenine dinucleotide phosphate - reduced -> L-Aspartate 4-semialdehyde + Nicotinamide adenine dinucleotide phosphate + Phosphate  (cytosol)

6. Dihydrodipicolinate synthase
   L-Aspartate 4-semialdehyde + Pyruvate -> 2,3-Dihydrodipicolinate + 2 H2O + H+  (cytosol)
   Genes: dapA-I [PP_1237]

7. Dihydrodipicolinate reductase (NADPH), EC 1.3.1.26
   2,3-Dihydrodipicolinate + H+ + Nicotinamide adenine dinucleotide phosphate - reduced -> Nicotinamide adenine dinucleotide phosphate + 2,3,4,5-Tetrahydrodipicolinate  (cytosol)
   Genes: dapB [PP_4725]

8. Tetrahydrodipicolinate succinylase, EC 2.3.1.117
   H2O + Succinyl-CoA + 2,3,4,5-Tetrahydrodipicolinate -> Coenzyme A + N-Succinyl-2-L-amino-6-oxoheptanedioate  (cytosol)
   Genes: dapD [PP_1530]

9. Succinyldiaminopimelate transaminase, EC 2.6.1.17
   L-Glutamate + N-Succinyl-2-L-amino-6-oxoheptanedioate -> 2-Oxoglutarate + N-Succinyl-LL-2,6-diaminoheptanedioate  (cytosol)

10. Succinyldiaminopimelate transaminase, EC 2.6.1.17
   2-Oxoglutarate + N-Succinyl-LL-2,6-diaminoheptanedioate -> L-Glutamate + N-Succinyl-2-L-amino-6-oxoheptanedioate  (cytosol)
   Genes: dapC [PP_1588] or astC [PP_4481]

11. Succinyl-diaminopimelate desuccinylase, EC 3.5.1.18
   H2O + N-Succinyl-LL-2,6-diaminoheptanedioate -> LL-2,6-Diaminoheptanedioate + Succinate  (cytosol)
   Genes: dapE [PP_1525]

12. Diaminopimelate epimerase, EC 5.1.1.7
   LL-2,6-Diaminoheptanedioate -> Meso-2,6-Diaminoheptanedioate  (cytosol)
   Genes: PP_3790 or dapF [PP_5228]

13. Diaminopimelate decarboxylase, EC 4.1.1.20
   Meso-2,6-Diaminoheptanedioate + H+ -> CO2 + L-Lysine  (cytosol)
   Genes: lysA-II [PP_5227] or lysA-I [PP_2077]

14. Lysine decarboxylase, EC 4.1.1.18
   H+ + L-Lysine -> 1,5-Diaminopentane + CO2  (cytosol)
   Genes: ldcC [PP_4140]

15. Diaminopimelate epimerase, EC 5.1.1.7
   Meso-2,6-Diaminoheptanedioate -> LL-2,6-Diaminoheptanedioate  (cytosol)

16. Homoserine dehydrogenase (NADPH), EC 1.1.1.3
   L-Aspartate 4-semialdehyde + H+ + Nicotinamide adenine dinucleotide phosphate - reduced -> L-Homoserine + Nicotinamide adenine dinucleotide phosphate  (cytosol)

17. Homoserine dehydrogenase (NADPH), EC 1.1.1.3
   L-Homoserine + Nicotinamide adenine dinucleotide phosphate -> L-Aspartate 4-semialdehyde + H+ + Nicotinamide adenine dinucleotide phosphate - reduced  (cytosol)
   Genes: PP_0664 or hom [PP_1470]

18. Homoserine kinase, EC 2.7.1.39
   ATP + L-Homoserine -> ADP + H+ + O-Phospho-L-homoserine  (cytosol)
   Genes: thrB [PP_0121]

19. Threonine synthase, EC 4.2.3.1
   H2O + O-Phospho-L-homoserine -> Phosphate + L-Threonine  (cytosol)
   Genes: thrC [PP_1471] or PP_0662

20. Threonine aldolase, EC 4.1.2.5, 4.1.2.48
   L-Threonine -> Acetaldehyde + Glycine  (cytosol)
   Genes: ltaE [PP_0321]

21. L-allo-Threonine Aldolase
   Acetaldehyde + Glycine -> L-Allo-threonine  (cytosol)

22. L-allo-Threonine Aldolase
   L-Allo-threonine -> Acetaldehyde + Glycine  (cytosol)
   Genes: ltaE [PP_0321]

23. Threonine aldolase, EC 4.1.2.48, 4.1.2.5
   Acetaldehyde + Glycine -> L-Threonine  (cytosol)

24. L-allo-threonine dehydrogenase, EC 1.1.1.381
   L-Allo-threonine + Nicotinamide adenine dinucleotide phosphate -> L-2-Amino-3-oxobutanoate + H+ + Nicotinamide adenine dinucleotide phosphate - reduced  (cytosol)
   Genes: ydfG [PP_4862]

25. L-allo-threonine dehydrogenase, EC 1.1.1.381
   L-2-Amino-3-oxobutanoate + H+ + Nicotinamide adenine dinucleotide phosphate - reduced -> L-Allo-threonine + Nicotinamide adenine dinucleotide phosphate  (cytosol)

26. Aspartate kinase, EC 2.7.2.4
   4-Phospho-L-aspartate + ADP -> L-Aspartate + ATP  (cytosol)

27. Aspartate kinase, EC 2.7.2.4
   L-Aspartate + ATP -> 4-Phospho-L-aspartate + ADP  (cytosol)
   Genes: lysC [PP_4473]